A KEGG organism pathway
Organism: Bacillus cereus E33L (Prokaryotes > Bacteria > Bacilli > Bacillus)
The steps and any description are KEGG's general ones. This genome's genes are matched to them by orthology.

## Reactions
5-Aminopentanoate <=> 5-Oxopentanoate. 5-Aminopentanoate + 2-Oxoglutarate <=> 5-Oxopentanoate + L-Glutamate (R02274, EC 2.6.1.48). Catalysed by 4-aminobutyrate aminotransferase / (S)-3-amino-2-methylpropionate transaminase / 5-aminovalerate transaminase: gabT (BCE33L0297).
5-Oxopentanoate <=> Glutarate. 5-Oxopentanoate + NAD+ + H2O <=> Glutarate + NADH + H+ (R02401, EC 1.2.1.20). Catalysed by succinate-semialdehyde dehydrogenase / glutarate-semialdehyde dehydrogenase: gadD (BCE33L0299).
Acetoacetyl-CoA => Acetyl-CoA. 2 Acetyl-CoA <=> CoA + Acetoacetyl-CoA (R00238, EC 2.3.1.9). Catalysed by acetyl-CoA C-acetyltransferase: mmgA (BCE33L3329), thl (BCE33L3780), atoB (BCE33L5044).
L-Lysine <=> D-Lysine (R00460, EC 5.1.1.10). Catalysed by amino-acid racemase: racD (BCE33L2006), BCE33L4503.
[Dihydrolipoyllysine-residue succinyltransferase] S-glutaryldihydrolipoyllysine => Glutaryl-CoA. Glutaryl-CoA + Enzyme N6-(dihydrolipoyl)lysine <=> CoA + [Dihydrolipoyllysine-residue succinyltransferase] S-glutaryldihydrolipoyllysine (R02571, EC 2.3.1.61). Catalysed by 2-oxoglutarate dehydrogenase E2 component (dihydrolipoamide succinyltransferase): odhB (BCE33L1151).
Enzyme N6-(dihydrolipoyl)lysine => Enzyme N6-(lipoyl)lysine. Enzyme N6-(dihydrolipoyl)lysine + NAD+ <=> Enzyme N6-(lipoyl)lysine + NADH + H+ (R07618, EC 1.8.1.4). Catalysed by dihydrolipoyl dehydrogenase: acoL (BCE33L2502), pdhD (BCE33L3728), bfmbC (BCE33L3915).
L-Lysine <=> (3S)-3,6-Diaminohexanoate (R00461, EC 5.4.3.2). Catalysed by lysine 2,3-aminomutase: kamA (BCE33L2079).
Acetoacetate + Butanoyl-CoA => Acetoacetyl-CoA. Butanoyl-CoA + Acetoacetate <=> Butanoic acid + Acetoacetyl-CoA (R01365, EC 2.8.3.9). Catalysed by acetate CoA/acetoacetate CoA-transferase alpha subunit: atoD (BCE33L2074); acetate CoA/acetoacetate CoA-transferase beta subunit: atoA (BCE33L2075).
D-Lysine <=> 6-Amino-2-oxohexanoate. D-Lysine + 2-Oxo acid <=> 6-Amino-2-oxohexanoate + D-Amino acid (R02851, EC 2.6.1.21). Catalysed by D-alanine transaminase: daaA (BCE33L2037), dat (BCE33L4929).
4-Trimethylammoniobutanal => 4-Trimethylammoniobutanoate. 4-Trimethylammoniobutanal + NAD+ + H2O <=> 4-Trimethylammoniobutanoate + NADH + H+ (R03283, EC 1.2.1.3). Catalysed by aldehyde dehydrogenase (NAD+): BCE33L1178, aldA (BCE33L2556), dhaS (BCE33L3263).

The pathway described above: Lysine degradation - Bacillus cereus E33L
KEGG pathway bcz00310
Class: Metabolism > Amino acid metabolism
